KBase model GCF_000974425.1: Biotin metabolism
Organism: Spirosoma radiotolerans
3 reactions and 5 genes.
The model file names no subsystems; reactions are grouped by the subsystem or pathway that their identifiers have in BiGG, VMH, KEGG or MetaCyc, so a group may be only a fragment of its pathway.

1. 6-Carboxyhexanoyl-CoA:L-alanine C-carboxyhexanoyltransferase (decarboxylating), EC 2.3.1.47
   L-Alanine + H+ + Pimeloyl-CoA → CoA + CO2 + 8-Amino-7-oxononanoate  (cytosol)
   Genes: SD10_RS21560 and SD10_RS26805

2. S-Adenosyl-L-methionine:8-amino-7-oxononanoate aminotransferase, EC 2.6.1.62
   S-Adenosyl-L-methionine + 8-Amino-7-oxononanoate ⇌ 7-8-Diaminononanoate + S-Adenosyl-4-methylthio-2-oxobutanoate  (cytosol)
   Genes: SD10_RS23485 and SD10_RS12035

3. 7,8-Diaminononanoate:carbon-dioxide cyclo-ligase, EC 6.3.3.3
   ATP + CO2 + 7-8-Diaminononanoate → ADP + Phosphate + 3 H+ + Dethiobiotin  (cytosol)
   Genes: SD10_RS26800

Genes: SD10_RS23485, SD10_RS12035, SD10_RS26800, SD10_RS21560, SD10_RS26805